EMBL GEMs Streptococcus parauberis KCTC 11537: PHAs Metabolism
Organism: Streptococcus parauberis KCTC 11537
4 reactions.
The model file names no subsystems; reactions are grouped by the subsystem or pathway that their identifiers have in BiGG, VMH, KEGG or MetaCyc, so a group may be only a fragment of its pathway.

1. 3 Hydroxyacyl ACPCoA Transacylase
   (R)-3-Hydroxyhexanoyl-[acyl-carrier protein] + CoA <-> Acyl carrier protein + (R)-Hydroxyhexanoyl-CoA  (cytosol)

2. 3 Hydroxyacyl ACPCoA Transacylase
   (R)-3-Hydroxyoctanoyl-[acyl-carrier protein] + CoA <-> Acyl carrier protein + (R)-Hydroxyoctanoyl-CoA  (cytosol)

3. 3R  3 Hydroxyacyl CoANADP oxidoreductase, EC 1.1.1.36
   3-Oxooctanoyl-CoA + H+ + NADPH <-> NADP+ + (R)-Hydroxyoctanoyl-CoA  (cytosol)

4. 3R  3 Hydroxyacyl CoANADP oxidoreductase, EC 1.1.1.36
   3-Oxohexanoyl-CoA + H+ + NADPH <-> NADP+ + (R)-Hydroxyhexanoyl-CoA  (cytosol)